One subsystem of AGORA2 Collinsella sp 4 8 47FAA, a genome-scale metabolic model of Collinsella sp 4 8 47FAA, version 2.01: 14 reactions and 9 genes.

1. L-aspartate oxidase, EC 1.4.3.16
   L-aspartate + Water + O2 => Hydrogen peroxide + Ammonium + Oxaloacetate  (cytosol)
   Genes: HMPREF9463_RS00760
   MetaNetX MNXR81763

2. L-aspartate oxidase, EC 1.4.3.16
   L-aspartate + Fumarate => proton + Iminoaspartate + Succinate  (cytosol)

3. quinolinate synthase, EC 4.1.99.-
   Dihydroxyacetone phosphate + Iminoaspartate => 2 Water + hydrogenphosphate + quinolinate(2-)  (cytosol)
   Genes: HMPREF9463_RS00755
   MetaNetX MNXR84092

4. Nicotinate-Nucleotide Diphosphorylase (Carboxylating), EC 2.4.2.19
   2 proton + 5-Phospho-alpha-D-ribose 1-diphosphate + quinolinate(2-) => Carbon dioxide + Nicotinate D-ribonucleotide + Diphosphate  (cytosol)
   Genes: HMPREF9463_RS00765
   Rhea 12736; KEGG R03348; MetaNetX MNXR101980

5. Nicotinate-Nucleotide Adenylyltransferase, EC 2.7.7.1, 2.7.7.18
   ATP + proton + Nicotinate D-ribonucleotide => Deamino-NAD+ + Diphosphate  (cytosol)
   Genes: HMPREF9463_RS08625
   Rhea 22863; KEGG R03005; MetaNetX MNXR101978

6. NAD synthase (nh3), EC 6.3.1.5, 6.3.5.1
   ATP + Deamino-NAD+ + Ammonium => AMP + proton + Nicotinamide adenine dinucleotide + Diphosphate  (cytosol)
   Genes: HMPREF9463_RS10075
   Rhea 21191; KEGG R00189; MetaNetX MNXR101897

7. NAD Synthase (Glutamine-Hydrolysing), EC 6.3.5.1
   ATP + Deamino-NAD+ + L-glutamine + Water => AMP + L-glutamate + proton + Nicotinamide adenine dinucleotide + Diphosphate  (cytosol)
   Genes: HMPREF9463_RS10075
   Rhea 24387; KEGG R00257; MetaNetX MNXR97678

8. Nicotinate-nucleotide dimethylbenzimidazole phosphoribosyltransferase, EC 2.4.2.21
   5,6-Dimethylbenzimidazole + Nicotinate D-ribonucleotide => N1-(5-Phospho-alpha-D-ribosyl)-5,6-dimethylbenzimidazole + proton + Nicotinate  (cytosol)
   Genes: HMPREF9463_RS07730
   MetaNetX MNXR3837

9. NAPRTase, EC 2.4.2.11
   proton + Nicotinate + 5-Phospho-alpha-D-ribose 1-diphosphate => Nicotinate D-ribonucleotide + Diphosphate  (cytosol)
   Genes: HMPREF9463_RS03440
   MetaNetX MNXR101910

10. nucleotide phosphatase, EC 2.4.2.1
   proton + Nicotinate + alpha-D-Ribose 1-phosphate <=> Nicotinate D-ribonucleoside + hydrogenphosphate  (cytosol)
   Genes: HMPREF9463_RS07475
   MetaNetX MNXR3856

11. L-aspartate oxidase, EC 1.4.3.16
   L-aspartate + O2 => Hydrogen peroxide + proton + Iminoaspartate  (cytosol)
   Genes: HMPREF9463_RS00760
   MetaNetX MNXR81767

12. NAD Kinase, EC 2.7.1.23
   ATP + Nicotinamide adenine dinucleotide => ADP + proton + Nicotinamide adenine dinucleotide phosphate  (cytosol)
   Genes: HMPREF9463_RS07610
   Rhea 18632; KEGG R00104; MetaNetX MNXR101882

13. NAD kinase (dTTP), EC 2.7.1.23
   dTTP + Nicotinamide adenine dinucleotide => dTDP + proton + Nicotinamide adenine dinucleotide phosphate  (cytosol)
   Genes: HMPREF9463_RS07610
   MetaNetX MNXR94325

14. Purine-Nucleoside Phosphorylase, EC 2.4.2.-, 2.4.2.1
   hydrogenphosphate + N-Ribosylnicotinamide <=> proton + Nicotinamide + alpha-D-Ribose 1-phosphate  (cytosol)
   Genes: HMPREF9463_RS07475
   KEGG R02294; MetaNetX MNXR103048

Genes: HMPREF9463_RS00760, HMPREF9463_RS07610, HMPREF9463_RS10075, HMPREF9463_RS03440, HMPREF9463_RS08625, HMPREF9463_RS07730, HMPREF9463_RS00765, HMPREF9463_RS07475, HMPREF9463_RS00755

Subsystem: NAD metabolism